PlantCoreMetabolism v1.3.0 (cropsinsilico/tissue-specific-FBA-models): valinedegradationI
Organism: an organism or community that the file does not name
6 reactions and 11 genes.

reaction | equation | compartment | EC | gene rule | PMID
MEPROPCOA_FAD_RXN_m: MEPROPCOA-FAD-RXN:2-methylacyl-CoA dehydrogenase | ISOBUTYRYL-COA [mitochondrion] + UBIQUINONE [mitochondrion innermembrane interacting with cristal space] → METHACRYL-COA [mitochondrion] + UBIQUINOL [mitochondrion innermembrane interacting with cristal space] | several | 1.3.99.12 | - | -
METHYLACYLYLCOA_HYDROXY_RXN_m: METHYLACYLYLCOA-HYDROXY-RXN:Enoyl-CoA hydratase | H2O + METHACRYL-COA → CPD-12173 | mitochondrion | 4.2.1.17 | - | -
3_HYDROXYISOBUTYRYL_COA_HYDROLASE_RXN_m: 3-HYDROXYISOBUTYRYL-COA-HYDROLASE-RXN:NIL | H2O + CPD-12173 → CPD-12175 + H+ + CO-A | mitochondrion | 3.1.2.4 | Glyma.16G209300 or Glyma.03G117300 or Glyma.18G109900 or Glyma.16G080900 or Glyma.08G307800 or Glyma.17G222800 or Glyma.14G102600 | -
3_HYDROXYISOBUTYRATE_DEHYDROGENASE_RXN_m: 3-HYDROXYISOBUTYRATE-DEHYDROGENASE-RXN:NIL | CPD-12175 + NAD → CH3-MALONATE-S-ALD + NADH + H+ | mitochondrion | 1.1.1.31 | Glyma.15G131200 or Glyma.09G025100 | -
BRANCHED_CHAINAMINOTRANSFERVAL_RXN_m: BRANCHED-CHAINAMINOTRANSFERVAL-RXN:Branched-chain amino acid aminotransferase | 2-KETOGLUTARATE + L-Valine ⇌ L-Glutamate + 2-KETO-ISOVALERATE | mitochondrion | 2.6.1.42 | Glyma.10G156700 or Glyma.03G240100 | -
BRANCHED_CHAINAMINOTRANSFERVAL_RXN_p: BRANCHED-CHAINAMINOTRANSFERVAL-RXN:Branched-chain amino acid aminotransferase | L-Valine + 2-KETOGLUTARATE ⇌ L-Glutamate + 2-KETO-ISOVALERATE | plastid | 2.6.1.42 | Glyma.10G156700 or Glyma.03G240100 | -

Genes: Glyma.15G131200, Glyma.09G025100, Glyma.10G156700, Glyma.03G240100, Glyma.16G209300, Glyma.03G117300, Glyma.18G109900, Glyma.16G080900, Glyma.08G307800, Glyma.17G222800, Glyma.14G102600